Lipopolysaccharide biosynthesis - Burkholderia thailandensis MSMB121
KEGG pathway btd00540
Organism: Burkholderia thailandensis MSMB121 (Prokaryotes > Bacteria > Betaproteobacteria > Burkholderia)
The steps and any description are KEGG's general ones. This genome's genes are matched to them by orthology.
Class: Metabolism > Glycan biosynthesis and metabolism

Lipopolysaccharide (LPS) is the major component of the outer membrane of Gram-negative bacteria consisting of three domains: a hydrophobic anchor called lipid A, a non-repeating core oligosaccharide (OS) and a repetitive glycan polymer called O-antigen or O-polysaccharide (O-PS). The enzymes for the biosynthesis of lipid A are well conserved among Gram-negative bacterial species. The core OS connecting lipid A with O-antigen is divided into inner and outer parts. Five core types, K-12 and R1-R4, are identified in Escherichia coli, with the common inner part composed of Kdo (ketodeoxyoctulosonic acid) and Hep (heptose) residues and the outer part made of various sugar residues. O-antigen is the most variable part used for serotyping of pathogenic Escherichia coli, where about 170 types are known. All three domains are involved in toxicity, pathogenicity, antimicrobial resistance and other activities.

KDO2-lipid A biosynthesis, Raetz pathway, LpxL-LpxM type (module M00060, partly present):
Step 1: UDP-N-acetyl-alpha-D-glucosamine => UDP-3-O-(3-hydroxytetradecanoyl)-N-acetylglucosamine. (3R)-3-Hydroxytetradecanoyl-[acyl-carrier protein] + UDP-N-acetyl-alpha-D-glucosamine <=> Acyl-carrier protein + UDP-3-O-(3-hydroxytetradecanoyl)-N-acetylglucosamine (R04567, EC 2.3.1.129). Catalysed by UDP-N-acetylglucosamine acyltransferase: lpxA (BTI_1483).
Step 2: UDP-3-O-(3-hydroxytetradecanoyl)-N-acetylglucosamine => UDP-3-O-(3-hydroxytetradecanoyl)-D-glucosamine. UDP-3-O-(3-hydroxytetradecanoyl)-N-acetylglucosamine + H2O <=> UDP-3-O-(3-hydroxytetradecanoyl)-D-glucosamine + Acetate (R04587, EC 3.5.1.108). Catalysed by UDP-3-O-[3-hydroxymyristoyl] N-acetylglucosamine deacetylase: lpxC (BTI_588), BTI_813.
Step 3: UDP-3-O-(3-hydroxytetradecanoyl)-D-glucosamine => UDP-2,3-bis(3-hydroxytetradecanoyl)glucosamine. UDP-3-O-(3-hydroxytetradecanoyl)-D-glucosamine + (3R)-3-Hydroxytetradecanoyl-[acyl-carrier protein] <=> UDP-2,3-bis(3-hydroxytetradecanoyl)glucosamine + Acyl-carrier protein (R04550, EC 2.3.1.191). Catalysed by UDP-3-O-[3-hydroxymyristoyl] glucosamine N-acyltransferase: lpxD (BTI_1481).
Step 4: UDP-2,3-bis(3-hydroxytetradecanoyl)glucosamine => Lipid X. UDP-2,3-bis(3-hydroxytetradecanoyl)glucosamine + H2O <=> UMP + Lipid X (R04549, EC 3.6.1.54). Catalysed by UDP-2,3-diacylglucosamine hydrolase: lpxH (BTI_1391).
Step 5: UDP-2,3-bis(3-hydroxytetradecanoyl)glucosamine + Lipid X => Lipid A disaccharide. UDP-2,3-bis(3-hydroxytetradecanoyl)glucosamine + Lipid X <=> UDP + Lipid A disaccharide (R04606, EC 2.4.1.182). Catalysed by lipid-A-disaccharide synthase: lpxB (BTI_1484).
Step 6: Lipid A disaccharide => 2,3,2'3'-Tetrakis(3-hydroxytetradecanoyl)-D-glucosaminyl-1,6-beta-D-glucosamine 1,4'-bisphosphate. ATP + Lipid A disaccharide <=> ADP + 2,3,2'3'-Tetrakis(3-hydroxytetradecanoyl)-D-glucosaminyl-1,6-beta-D-glucosamine 1,4'-bisphosphate (R04657, EC 2.7.1.130). Catalysed by tetraacyldisaccharide 4'-kinase: lpxK (BTI_2943).
Step 7: 2,3,2'3'-Tetrakis(3-hydroxytetradecanoyl)-D-glucosaminyl-1,6-beta-D-glucosamine 1,4'-bisphosphate => 3-Deoxy-D-manno-octulosonyl-lipid IV(A). 2,3,2'3'-Tetrakis(3-hydroxytetradecanoyl)-D-glucosaminyl-1,6-beta-D-glucosamine 1,4'-bisphosphate + CMP-3-deoxy-D-manno-octulosonate <=> 3-Deoxy-D-manno-octulosonyl-lipid IV(A) + CMP (R04658, EC 2.4.99.12). Catalysed by 3-deoxy-D-manno-octulosonic-acid transferase: BTI_943.
Step 8: 3-Deoxy-D-manno-octulosonyl-lipid IV(A) => KDO2-lipid IVA. 3-Deoxy-D-manno-octulosonyl-lipid IV(A) + CMP-3-deoxy-D-manno-octulosonate <=> KDO2-lipid IVA + CMP (R05074, EC 2.4.99.13). Catalysed by 3-deoxy-D-manno-octulosonic-acid transferase: BTI_943.
Step 9: KDO2-lipid IVA => Lauroyl-KDO2-lipid IV(A). Dodecanoyl-[acyl-carrier protein] + KDO2-lipid IVA <=> Lauroyl-KDO2-lipid IV(A) + Acyl-carrier protein (R05146, EC 2.3.1.241). Catalysed by Kdo2-lipid IVA lauroyltransferase/acyltransferase: BTI_3547.
Step 10: Lauroyl-KDO2-lipid IV(A) => KDO2-lipid A. Reaction R05075. No gene is listed for this step.

Further reactions:
- Lipid IVB => Deacyl-lipid IVB. Lipid IVB + H2O <=> Deacyl-lipid IVB + (R)-3-Hydroxymyristic acid (R12198, EC 3.1.1.-). Catalysed by lipid A 3-O-deacylase: BTI_3242.
- 2,3,2'3'-Tetrakis(3-hydroxytetradecanoyl)-D-glucosaminyl-1,6-beta-D-glucosamine 1,4'-bisphosphate => Deacyl-lipid IVA. 2,3,2'3'-Tetrakis(3-hydroxytetradecanoyl)-D-glucosaminyl-1,6-beta-D-glucosamine 1,4'-bisphosphate + H2O <=> Deacyl-lipid IVA + (R)-3-Hydroxymyristic acid (R12199, EC 3.1.1.-). Catalysed by lipid A 3-O-deacylase: BTI_3242.
- Octadecanoyl-[acyl-carrier protein] + H. pylori KDO2-lipid IVA <=> Stearoyl-KDO2-lipid IVA + Acyl-carrier protein (R12193, EC 2.3.1.-). Catalysed by Kdo2-lipid IVA lauroyltransferase/acyltransferase: BTI_3547.
- 3-Deoxy-D-manno-octulosonyl-lipid IV(A) + CMP-3-deoxy-D-manno-octulosonate <=> Di[3-deoxy-D-manno-octulosonyl]-lipid IV(A) + CMP (R06285, EC 2.4.99.13). Catalysed by 3-deoxy-D-manno-octulosonic-acid transferase: BTI_943.

Other genes on the map:
- rfaC (BTI_1032): lipopolysaccharide heptosyltransferase I [K02841; EC 2.4.99.23]
- rfaC (BTI_941): lipopolysaccharide heptosyltransferase I [K02841; EC 2.4.99.23]
- rfaF (BTI_3029): lipopolysaccharide heptosyltransferase II [K02843; EC 2.4.99.24]
- BTI_2712: glycosyltransferase 9 family protein [K02849; EC 2.4.99.25]
